Dioxin degradation in Arcobacter butzleri (strain RM4018)
Subsystem of Path2Models BMID000000140660, a genome-scale metabolic model of Arcobacter butzleri (strain RM4018). It holds 4 reactions and 2 genes.
The model assigns no subsystems; reactions are grouped by the KEGG pathway of their KEGG reaction, so a group may be only a fragment of its pathway. Arrows are two-way because the pipeline did not curate directions.

- H(+) + NADH(2-) + acetyl-CoA(4-) <-> CoA + acetaldehyde + NAD(+) in the intracellular. acetaldehyde:NAD+ oxidoreductase (CoA-acetylating) (EC 1.2.1.10), no gene assigned. KEGG R00228.
- pyruvate + acetaldehyde <-> 4-hydroxy-2-oxopentanoate in the intracellular. 4-hydroxy-2-oxopentanoate pyruvate-lyase (acetaldehyde-forming) (EC 4.1.3.39), encoded by ABU_RS07430 [Abu_1489]. KEGG R00750.
- (3E)-2-oxohex-3-enedioate <-> (3E)-2-oxohex-3-enedioate in the intracellular. R03966 (EC 5.3.2.-, 5.3.2.6), encoded by ABU_RS04245 [Abu_0848]. KEGG R03966.
- H(+) + (3E)-2-oxohex-3-enedioate <-> CO(2) + 2-Hydroxy-2,4-pentadienoate in the intracellular. 4-Oxalocrotonate carboxy-lyase (EC 4.1.1.77), no gene assigned. KEGG R02602.